Folate biosynthesis - Rickettsia slovaca 13-B
KEGG pathway rsv00790
Organism: Rickettsia slovaca 13-B (Prokaryotes > Bacteria > Alphaproteobacteria > Rickettsia)
Genes are placed on KEGG's reference pathway by orthology. The organism may not use every step.
Class: Metabolism > Metabolism of cofactors and vitamins

## PreQ1 biosynthesis, GTP => 7-Aminomethyl-7-deazaguanine (module M00988, complete in this genome)
1) GTP => Formamidopyrimidine nucleoside triphosphate. GTP + H2O <=> Formamidopyrimidine nucleoside triphosphate (R00428, EC 3.5.4.16). Catalysed by GTP cyclohydrolase IA: folE (Rsl_618).
2) Formamidopyrimidine nucleoside triphosphate => 2,5-Diaminopyrimidine nucleoside triphosphate. Formamidopyrimidine nucleoside triphosphate + H2O <=> 2,5-Diaminopyrimidine nucleoside triphosphate + Formate (R05046, EC 3.5.4.16). Catalysed by GTP cyclohydrolase IA: folE.
3) 2,5-Diaminopyrimidine nucleoside triphosphate <=> 2,5-Diamino-6-(5'-triphosphoryl-3',4'-trihydroxy-2'-oxopentyl)-amino-4-oxopyrimidine (R05048, EC 3.5.4.16). Catalysed by GTP cyclohydrolase IA: folE.
4) 2,5-Diamino-6-(5'-triphosphoryl-3',4'-trihydroxy-2'-oxopentyl)-amino-4-oxopyrimidine => 7,8-Dihydroneopterin 3'-triphosphate. 7,8-Dihydroneopterin 3'-triphosphate + H2O <=> 2,5-Diamino-6-(5'-triphosphoryl-3',4'-trihydroxy-2'-oxopentyl)-amino-4-oxopyrimidine (R04639, EC 3.5.4.16). Catalysed by GTP cyclohydrolase IA: folE.
5) 7,8-Dihydroneopterin 3'-triphosphate => 6-Carboxy-5,6,7,8-tetrahydropterin. 7,8-Dihydroneopterin 3'-triphosphate + H2O <=> 6-Carboxy-5,6,7,8-tetrahydropterin + Acetaldehyde + Triphosphate (R09959, EC 4.1.2.50). Catalysed by 6-pyruvoyltetrahydropterin/6-carboxytetrahydropterin synthase: Rsl_270.
6) 6-Carboxy-5,6,7,8-tetrahydropterin => 7-Carboxy-7-carbaguanine. 6-Carboxy-5,6,7,8-tetrahydropterin <=> 7-Carboxy-7-carbaguanine + Ammonia (R10002, EC 4.3.99.3). Catalysed by 7-carboxy-7-deazaguanine synthase: nrdG (Rsl_1076).
7) 7-Carboxy-7-carbaguanine => 7-Cyano-7-carbaguanine. 2 ATP + Ammonia + 7-Carboxy-7-carbaguanine <=> 2 AMP + 2 Diphosphate + 7-Cyano-7-carbaguanine (R09978, EC 6.3.4.20). Catalysed by 7-cyano-7-deazaguanine synthase: exsB (Rsl_1261).
8) 7-Cyano-7-carbaguanine => 7-Aminomethyl-7-carbaguanine. 7-Aminomethyl-7-carbaguanine + 2 NADP+ <=> 7-Cyano-7-carbaguanine + 2 NADPH + 2 H+ (R07605, EC 1.7.1.13). Catalysed by 7-cyano-7-deazaguanine reductase: Rsl_128.

## Further reactions
- Dihydropteroate => Dihydrofolate. ATP + Dihydropteroate + L-Glutamate <=> ADP + Orthophosphate + Dihydrofolate (R02237, EC 6.3.2.12, 6.3.2.17). Catalysed by dihydrofolate synthase / folylpolyglutamate synthase: folC (Rsl_791).
- 7,8-Dihydroneopterin 3'-triphosphate => 6-Pyruvoyltetrahydropterin. 7,8-Dihydroneopterin 3'-triphosphate <=> 6-Pyruvoyltetrahydropterin + Triphosphate (R04286, EC 4.2.3.12). Catalysed by 6-pyruvoyltetrahydropterin/6-carboxytetrahydropterin synthase: Rsl_270.
- Tetrahydrofolate <=> THF-L-glutamate. ATP + Tetrahydrofolate + L-Glutamate <=> ADP + Orthophosphate + THF-L-glutamate (R00942, EC 6.3.2.17). Catalysed by dihydrofolate synthase / folylpolyglutamate synthase: folC.
- 4a-Hydroxytetrahydrobiopterin => Dihydrobiopterin. 4a-Hydroxytetrahydrobiopterin <=> Dihydrobiopterin + H2O (R04734, EC 4.2.1.96). Catalysed by 4a-hydroxytetrahydrobiopterin dehydratase: Rsl_376.
- THF-polyglutamate <=> THF-polyglutamate. ATP + THF-polyglutamate(n) + L-Glutamate <=> ADP + Orthophosphate + THF-polyglutamate(n+1) (R04241, EC 6.3.2.17). Catalysed by dihydrofolate synthase / folylpolyglutamate synthase: folC.

## Modules complete in this genome
- PreQ1 biosynthesis, GTP => 7-Aminomethyl-7-deazaguanine (M00988)
